One subsystem of 98672.5 (emmamglass/ProbioticsAndWomensHealth), a genome-scale metabolic model of Arthrobacter luteolus: 13 reactions and 18 genes.
The model file names no subsystems; reactions are grouped by the subsystem or pathway that their identifiers have in BiGG, VMH, KEGG or MetaCyc, so a group may be only a fragment of its pathway.
Identifiers like are:AL755_18220 are KEGG genes, often of other species, which seem to stand in for this genome's matching genes.

reaction | equation | compartment | EC | gene rule | PMID
GALU | UTP + Glucose-1-phosphate <=> PPi + UDP-glucose | cytosol | 2.7.7.9 | are:AL755_18220 | -
L-Lyxose Aldose-Ketose-Isomerase | L-Lyxulose <=> L-Lyxose | cytosol | 5.3.1.- | krs:EQG70_02440 | -
Ribulose Phosphate 3 Epimerase | L-ribulose-5-phosphate <=> L-Xylulose 5-phosphate | cytosol | 5.-.-.-, 5.1.3.1, 5.1.3.22 | aori:SD37_30540 | -
2-Dehydro-3-Deoxy-D-Pentonate Glycolaldehyde-Lyase (Pyruvate-Forming) | 2-Dehydro-3-deoxy-D-xylonate <=> Glycolaldehyde + Pyruvate | cytosol | 4.1.2.28 | add:HUW48_09365 or lri:NCTC12151_02810 | -
D-xylose aldose-ketose-isomerase | alpha-D-Xylose <=> D-Lyxulose | cytosol | 5.3.1.5 | psni:NIBR502771_13530 | -
Xylulokinase | D-Lyxulose + ATP <=> ADP + H+ + D-Xylulose5-phosphate | cytosol | 2.7.1.17 | lmoi:VV02_12675 or are:AL755_00135 | -
2,3-cis-polyol(DPN) dehydrogenase (C3-5) | Xylitol + NAD <=> NADH + H+ + D-Lyxulose | cytosol | 1.1.1.9 | moy:CVS54_03535 or pnp:IJ22_49190 | -
D-Altronate:NAD+ 3-oxidoreductase | D-Altronate + NAD <=> D-Tagaturonate + NADH + H+ | cytosol | 1.1.1.58 | sbu:SpiBuddy_3010 | -
Atp:L-Xylulose 1-Phosphotransferase | ATP + L-Lyxulose <=> L-Xylulose 1-phosphate + ADP + H+ | cytosol | 2.7.1.5 | krs:EQG70_02450 | -
2,5-dioxopentanoate:NADP+ 5-oxidoreductase | 2,5-Dioxopentanoate + H2O + NADP <=> NADPH + 2-Oxoglutarate + 2 H+ | cytosol | 1.2.1.26, 1.2.1.3 | bme:BMEII0141 or kau:B6264_05070 or sld:T261_0279 | -
2-Dehydro-3-deoxy-D-gluconate:NAD+ 5-oxidoreductase | NAD + 2-keto-3-deoxygluconate <=> 2,5-Diketo-3-deoxy-D-gluconate + NADH + H+ | cytosol | 1.1.1.125, 1.1.1.127 | pbj:VN24_05320 | -
D-xylose:NADP+ 1-oxidoreductase | beta-D-Xylose + NADP <=> NADPH + H+ + D-Xylonolactone | cytosol | 1.1.1.179 | pkb:B4V02_20495 | -
D-Xylonolactone lactonohydrolase | D-Xylonolactone + H2O <=> D-Xylonate + H+ | cytosol | 3.1.1.68 | mcg:GL4_0247 | -

Genes: are:AL755_18220, krs:EQG70_02440, aori:SD37_30540, add:HUW48_09365, lri:NCTC12151_02810, lmoi:VV02_12675, are:AL755_00135, mcg:GL4_0247, psni:NIBR502771_13530, sbu:SpiBuddy_3010, krs:EQG70_02450, moy:CVS54_03535, pnp:IJ22_49190, bme:BMEII0141, kau:B6264_05070, sld:T261_0279, pbj:VN24_05320, pkb:B4V02_20495

Subsystem: Pentose and glucuronate interconversions